Cardiolipin Biosynthesis CL(11:0/i-17:0/i-18:0/a-21:0) (SMP0188520)

Organism: Homo sapiens
Category: Metabolite Pathway / Metabolic

Summary
Cardiolipin (CL) is an important component of the inner mitochondrial membrane where it constitutes about 20% of the total lipid composition. It is essential for the optimal function of numerous enzymes that are involved in mitochondrial energy metabolism (Wikipedia). Cardiolipin biosynthesis occurs mainly in the mitochondria, but there also exists an alternative synthesis route for CDP-diacylglycerol that takes place in the endoplasmic reticulum. This second route may supplement this pathway. All membrane-localized enzymes are coloured dark green in the image. First, dihydroxyacetone phosphate (or glycerone phosphate) from glycolysis is used by the cytosolic enzyme glycerol-3-phosphate dehydrogenase [NAD(+)] to synthesize sn-glycerol 3-phosphate. Second, the mitochondrial outer membrane enzyme glycerol-3-phosphate acyltransferase esterifies an acyl-group to the sn-1 position of sn-glycerol 3-phosphate to form 1-acyl-sn-glycerol 3-phosphate (lysophosphatidic acid or LPA). Third, the enzyme 1-acyl-sn-glycerol-3-phosphate acyltransferase converts LPA into phosphatidic acid (PA or 1,2-diacyl-sn-glycerol 3-phosphate) by esterifying an acyl-group to the sn-2 position of the glycerol backbone. PA is then transferred to the inner mitochondrial membrane to continue cardiolipin synthesis. Fourth, magnesium-dependent phosphatidate cytidylyltransferase catalyzes the conversion of PA into CDP-diacylglycerol. Fifth, CDP-diacylglycerol--glycerol-3-phosphate 3-phosphatidyltransferase synthesizes phosphatidylglycerophosphate (PGP). Sixth, phosphatidylglycerophosphatase and protein-tyrosine phosphatase dephosphorylates PGP to form phosphatidylglycerol (PG). Last, cardiolipin synthase catalyzes the synthesis of cardiolipin by transferring a phosphatidyl group from a second CDP-diacylglycerol to PG. It requires a divalent metal cation cofactor.

Reactions among these elements
1. Dihydroxyacetone phosphate + NADH => Glycerol 3-phosphate + NAD; enzyme: Glycerol-3-phosphate dehydrogenase [NAD(+)], cytoplasmic (GPD1)

Proteins
Glycerol-3-phosphate dehydrogenase [NAD(+)], cytoplasmic (GPD1, P21695); 1-Acyl-sn-glycerol-3-phosphate acyltransferase epsilon (AGPAT5, Q9NUQ2); Phosphatidate cytidylyltransferase 2 (CDS2, O95674); CDP-diacylglycerol--glycerol-3-phosphate 3-phosphatidyltransferase, mitochondrial (PGS1, Q32NB8); Phosphatidylglycerophosphatase and protein-tyrosine phosphatase 1 (PTPMT1, Q8WUK0); Cardiolipin synthase (CRLS1, Q9UJA2); Glycerol-3-phosphate acyltransferase

Genes in the diagram
GPAM

Metabolites
CDP-DG(i-18:0/a-21:0); Coenzyme A; Cytidine monophosphate; Cytidine triphosphate; Dihydroxyacetone phosphate; Glycerol 3-phosphate; Hydrogen Ion; Isoheptadecanoyl-CoA; NAD; NADH; PG(16:0/16:0); Phosphate; Pyrophosphate; Undecanoyl-CoA; Water

References
PMID 16678169, PMID 21173190, PMID 22409430, PMID 16460752, PMID 24549054, PMID 7772607, PMID 14702039, PMID 17974005